A KEGG organism pathway
Organism: Leishmania braziliensis (Eukaryotes > Protists > Euglenozoa > Kinetoplasts)
The steps and any description are KEGG's general ones. This genome's genes are matched to them by orthology.

## Reaction sequence 1
(1) D-Fructose 6-phosphate => D-Glucosamine 6-phosphate. L-Glutamine + D-Fructose 6-phosphate <=> L-Glutamate + D-Glucosamine 6-phosphate (R00768, EC 2.6.1.16). Catalysed by glutamine---fructose-6-phosphate transaminase (isomerizing): LBRM_06_0930.
(2) D-Glucosamine 6-phosphate => N-Acetyl-D-glucosamine 6-phosphate. Acetyl-CoA + D-Glucosamine 6-phosphate <=> CoA + N-Acetyl-D-glucosamine 6-phosphate (R02058, EC 2.3.1.4). Catalysed by glucosamine-phosphate N-acetyltransferase: LBRM_28_3230.
(3) N-Acetyl-D-glucosamine 6-phosphate <=> N-Acetyl-alpha-D-glucosamine 1-phosphate (R08193, EC 5.4.2.3). Catalysed by phosphoacetylglucosamine mutase: LBRM_04_0010.
(4) N-Acetyl-alpha-D-glucosamine 1-phosphate => UDP-N-acetyl-alpha-D-glucosamine. UTP + N-Acetyl-alpha-D-glucosamine 1-phosphate <=> Diphosphate + UDP-N-acetyl-alpha-D-glucosamine (R00416, EC 2.7.7.23). Catalysed by UDP-N-acetylglucosamine/UDP-N-acetylgalactosamine diphosphorylase: LBRM_33_2790.

## Reaction sequence 2
(1) alpha-D-Glucose => alpha-D-Glucose 6-phosphate. ATP + alpha-D-Glucose <=> ADP + alpha-D-Glucose 6-phosphate (R01786, EC 2.7.1.1, 2.7.1.2). Catalysed by hexokinase: LBRM_21_0310; glucokinase: LBRM_35_2550.
(2) alpha-D-Glucose 6-phosphate => D-Glucose 1-phosphate. D-Glucose 1-phosphate <=> alpha-D-Glucose 6-phosphate (R00959, EC 5.4.2.2). Catalysed by phosphoglucomutase: LBRM_20_3380, LBRM_21_0700.
(3) D-Glucose 1-phosphate => UDP-glucose. UTP + D-Glucose 1-phosphate <=> Diphosphate + UDP-glucose (R00289, EC 2.7.7.64, 2.7.7.9). Catalysed by UTP--glucose-1-phosphate uridylyltransferase: LBRM_18_1050; UDP-sugar pyrophosphorylase: USP (LBRM_17_1270).

## Reaction sequence 3
(1) D-Mannose => D-Mannose 6-phosphate. ATP + D-Mannose <=> ADP + D-Mannose 6-phosphate (R01326, EC 2.7.1.1). Catalysed by hexokinase: LBRM_21_0310.
(2) D-Mannose 6-phosphate <=> D-Mannose 1-phosphate (R01818, EC 5.4.2.8). Catalysed by phosphomannomutase: LBRM_35_2180.
(3) D-Mannose 1-phosphate => GDP-mannose. GTP + D-Mannose 1-phosphate <=> Diphosphate + GDP-mannose (R00885, EC 2.7.7.13). Catalysed by mannose-1-phosphate guanylyltransferase: GDPMP (LBRM_23_0120).

## Reaction sequence 4
(1) UDP-glucose <=> UDP-alpha-D-galactose (R00291, EC 5.1.3.2). Catalysed by UDP-glucose 4-epimerase: LBRM_33_2590.
(2) UDP-alpha-D-galactose <=> UDP-alpha-D-galactofuranose (R00505, EC 5.4.99.9). Catalysed by UDP-galactopyranose mutase: GLF (LBRM_18_0220).

## Reaction sequence 5
(1) L-Fucose => L-Fucose 1-phosphate. ATP + L-Fucose <=> ADP + L-Fucose 1-phosphate (R03161, EC 2.7.1.52). Catalysed by arabinokinase / fucokinase / arabinose-1-phosphate guanylyltransferase / fucose-1-phosphate guanylyltransferase: LBRM_16_0500.
(2) L-Fucose 1-phosphate => GDP-L-fucose. GTP + L-Fucose 1-phosphate <=> Diphosphate + GDP-L-fucose (R01951, EC 2.7.7.30). Catalysed by arabinokinase / fucokinase / arabinose-1-phosphate guanylyltransferase / fucose-1-phosphate guanylyltransferase: LBRM_16_0500.

## Further reactions
* D-Fructose 6-phosphate <=> D-Mannose 6-phosphate. D-Mannose 6-phosphate <=> D-Fructose 6-phosphate (R00772, EC 5.3.1.8). Catalysed by mannose-6-phosphate isomerase: PMI (LBRM_32_1750).
* N-Acetyl-alpha-D-galactosamine 1-phosphate => UDP-N-acetyl-D-galactosamine. UTP + N-Acetyl-alpha-D-galactosamine 1-phosphate <=> Diphosphate + UDP-N-acetyl-D-galactosamine (R10183, EC 2.7.7.83). Catalysed by UDP-N-acetylglucosamine/UDP-N-acetylgalactosamine diphosphorylase: LBRM_33_2790.
* D-Glucuronate 1-phosphate => UDP-glucuronate. UTP + D-Glucuronate 1-phosphate <=> Diphosphate + UDP-glucuronate (R01381, EC 2.7.7.64). Catalysed by UDP-sugar pyrophosphorylase: USP.
* alpha-D-Galactose => alpha-D-Galactose 1-phosphate. ATP + alpha-D-Galactose <=> ADP + alpha-D-Galactose 1-phosphate (R01092, EC 2.7.1.6). Catalysed by galactokinase: LBRM_34_2640.
* beta-L-Arabinose 1-phosphate => UDP-L-arabinose. UTP + beta-L-Arabinose 1-phosphate <=> Diphosphate + UDP-L-arabinose (R03077, EC 2.7.7.64). Catalysed by UDP-sugar pyrophosphorylase: USP.
* alpha-D-Glucose 6-phosphate <=> D-Fructose 6-phosphate (R13199, EC 5.3.1.9). Catalysed by glucose-6-phosphate isomerase: PGI (LBRM_12_0490).
* D-Fructose => D-Fructose 6-phosphate. ATP + D-Fructose <=> ADP + D-Fructose 6-phosphate (R00760, EC 2.7.1.1). Catalysed by hexokinase: LBRM_21_0310.
* D-Glucosamine => D-Glucosamine 6-phosphate. ATP + D-Glucosamine <=> ADP + D-Glucosamine 6-phosphate (R01961, EC 2.7.1.1). Catalysed by hexokinase: LBRM_21_0310.
* D-Arabinose => alpha-D-Arabinopyranose 1-phosphate. ATP + D-Arabinose <=> ADP + alpha-D-Arabinopyranose 1-phosphate (R12824, EC 2.7.1.-). Catalysed by arabinokinase / fucokinase / arabinose-1-phosphate guanylyltransferase / fucose-1-phosphate guanylyltransferase: LBRM_16_0500.
* alpha-D-Arabinopyranose 1-phosphate => GDP-D-arabinopyranose. GTP + alpha-D-Arabinopyranose 1-phosphate <=> Diphosphate + GDP-D-arabinopyranose (R12825, EC 2.7.7.-). Catalysed by arabinokinase / fucokinase / arabinose-1-phosphate guanylyltransferase / fucose-1-phosphate guanylyltransferase: LBRM_16_0500.

Name of this pathway: Biosynthesis of nucleotide sugars - Leishmania braziliensis
KEGG pathway lbz01250
Class: Pathway map

## Modules complete in this genome
* UDP-Glc biosynthesis, Glc => UDP-Glc (M00549)
* UDP-GlcNAc biosynthesis, eukaryotes, Fru-6P => UDP-GlcNAc (M00892)
* UDP-Galf biosynthesis, UDP-Glc => UDP-Galf (M01004)
* GDP-Man biosynthesis, Man => GDP-Man (M01015)
* GDP-L-Fuc biosynthesis, L-Fuc => GDP-L-Fuc (M01001)
* GDP-Man biosynthesis, Fru-6P => GDP-Man (M01000)
